FNEB6-bin-3_model_KBase_model (celawson87/reverseEcology): Valine, leucine and isoleucine biosynthesis
Organism: an organism or community that the file does not name
9 reactions and 6 genes.
The model file names no subsystems; reactions are grouped by the subsystem or pathway that their identifiers have in BiGG, VMH, KEGG or MetaCyc, so a group may be only a fragment of its pathway.

reaction | equation | compartment | EC | gene rule | PMID
(S)-2-Aceto-2-hydroxybutanoate:NADP+ oxidoreductase (isomerizing) | 2-Aceto-2-hydroxybutanoate <-> (R)-3-Hydroxy-3-methyl-2-oxopentanoate | cytosol_0 | 1.1.1.86, 5.4.99.3 | ((FNEB6-bin-3.genome.CDS.1660)) or ((FNEB6-bin-3.genome.CDS.1660)) | -
2 3 Dihydroxy 3 methylpentanoate NADP oxidoreductase isomerizing | NADP + 2,3-Dihydroxy-3-methylvalerate <-> NADPH + H+ + (R)-3-Hydroxy-3-methyl-2-oxopentanoate | cytosol_0 | 1.1.1.86 | ((FNEB6-bin-3.genome.CDS.1660)) or ((FNEB6-bin-3.genome.CDS.1660)) | -
3-Isopropylmalate hydro-lyase | 3-Isopropylmalate <-> H2O + 2-Isopropylmaleate | cytosol_0 | 4.2.1.33 | ((FNEB6-bin-3.genome.CDS.2173)) or ((FNEB6-bin-3.genome.CDS.2740)) or ((FNEB6-bin-3.genome.CDS.2173) and (FNEB6-bin-3.genome.CDS.2740)) | -
2-Isopropylmalate hydro-lyase | 2-Isopropylmalate <-> H2O + 2-Isopropylmaleate | cytosol_0 | 4.2.1.33 | ((FNEB6-bin-3.genome.CDS.2173)) or ((FNEB6-bin-3.genome.CDS.2740)) or ((FNEB6-bin-3.genome.CDS.2173) and (FNEB6-bin-3.genome.CDS.2740)) | -
3-Isopropylmalate:NAD+ oxidoreductase | NAD + 3-Isopropylmalate <-> NADH + H+ + 2-isopropyl-3-oxosuccinate | cytosol_0 | 1.1.1.85 | ((FNEB6-bin-3.genome.CDS.1662)) or ((FNEB6-bin-3.genome.CDS.1662)) | -
2-Oxo-4-methyl-3-carboxypentanoate decarboxylation | H+ + 2-isopropyl-3-oxosuccinate -> CO2 + 4MOP | cytosol_0 | - | FNEB6-bin-3.genome.CDS.1662 | -
2 3 Dihydroxy 3 methylpentanoate hydro lyase | 2,3-Dihydroxy-3-methylvalerate -> H2O + 3MOP | cytosol_0 | 4.2.1.9 | FNEB6-bin-3.genome.CDS.1655 or FNEB6-bin-3.genome.CDS.1656 | -
2R 3S 3 methylmalate NAD oxidoreductase | NADH + CO2 + 2-Oxobutyrate <-> NAD + D-erythro-3-Methylmalate | cytosol_0 | 1.1.1.85 | FNEB6-bin-3.genome.CDS.1662 | -
2 3 Dihydroxy 3 methylbutanoate NADP oxidoreductase isomerizing | NADP + 2,3-Dihydroxy-isovalerate <-> NADPH + H+ + 2-Oxo-3-hydroxyisovalerate | cytosol_0 | 1.1.1.86 | ((FNEB6-bin-3.genome.CDS.1660)) or ((FNEB6-bin-3.genome.CDS.1660)) | -

Genes: FNEB6-bin-3.genome.CDS.1660, FNEB6-bin-3.genome.CDS.2173, FNEB6-bin-3.genome.CDS.2740, FNEB6-bin-3.genome.CDS.1662, FNEB6-bin-3.genome.CDS.1655, FNEB6-bin-3.genome.CDS.1656